# Vancomycin resistance - Legionella pneumophila subsp. pneumophila Thunder Bay
KEGG pathway lpm01502
Organism: Legionella pneumophila subsp. pneumophila Thunder Bay (Prokaryotes > Bacteria > other Gammaproteobacteria > Legionella)
The steps and any description are KEGG's general ones. This genome's genes are matched to them by orthology.
Class: Human Diseases > Drug resistance: antimicrobial

## Genes
ddpX (LP6_2478): D-alanyl-D-alanine dipeptidase [K08641; EC 3.4.13.22]
pcgL (LP6_2616): D-alanyl-D-alanine dipeptidase [K08641; EC 3.4.13.22]
ddl (LP6_2643): D-alanyl-alanine synthetase A [K01921; EC 6.3.2.4]
alr (LP6_0720): alanine racemase [K01775; EC 5.1.1.1]
murF (LP6_2649): UDP-N-acetylmuramoylalanyl-D-glutamyl-2,6-diaminopimelate-D-alanyl-D-alanyl ligase [K01929; EC 6.3.2.10]
mraY (LP6_2648): phospho-N-acetylmuramoyl-pentapeptide-transferase [K01000; EC 2.7.8.13]
murG (LP6_2194): undecaprenyldiphospho-muramoylpentapeptide beta-N-acetylglucosaminyltransferase [K02563; EC 2.4.1.227]
